Vitamin B6 metabolism in Helicobacter cinaedi
Subsystem of 213.62 (emmamglass/PATHGENN), a genome-scale metabolic model of Helicobacter cinaedi. It holds 4 reactions and 5 genes.
The model file names no subsystems; reactions are grouped by the subsystem or pathway that their identifiers have in BiGG, VMH, KEGG or MetaCyc, so a group may be only a fragment of its pathway.
Gene identifiers with a prefix, such as hcp:HCN_0398, appear to be sequence matches in KEGG and can belong to other species.

reaction | equation | compartment | EC | gene rule | PMID
O-Phospho-4-hydroxy-L-threonine phospho-lyase (adding water) | 4-(Phosphonooxy)-threonine + H2O => 4-Hydroxy-L-threonine + Phosphate | cytosol | 4.2.3.1 | hcp:HCN_0398 or chyo:CHH_0674 | -
NAD-dependent threonine 4-phosphate dehydrogenase | NAD + 4-(Phosphonooxy)-threonine <=> 2-Amino-3-oxo-4-phosphonooxybutyrate + NADH + H+ | cytosol | 1.1.1.262 | hcp:HCN_1724 or rhj:HZY79_12550 | -
rxn05116 | H+ + 2-Amino-3-oxo-4-phosphonooxybutyrate => CO2 + 3-Amino-2-oxopropyl phosphate | cytosol | - | hcp:HCN_1724 or rhj:HZY79_12550 | -
pyridoxine 5'-phosphate synthase | 3-Amino-2-oxopropyl phosphate + 1-deoxy-D-xylulose5-phosphate => Pyridoxine phosphate + 2 H2O + Phosphate + H+ | cytosol | 2.6.99.2 | hcp:HCN_1725 | -